A KEGG organism pathway
Organism: Candidatus Hodgkinia cicadicola TETUND1 (Prokaryotes > Bacteria > Alphaproteobacteria > Hodgkinia)
The steps and any description are KEGG's general ones. This genome's genes are matched to them by orthology.
Only part of this genome's gene assignments is listed here.

## Reactions
- Hydrogenobyrinate a,c diamide => Cob(II)yrinate a,c diamide. Hydrogenobyrinate a,c diamide + Cobalt ion + ATP + H2O <=> Cob(II)yrinate a,c diamide + Orthophosphate + ADP + H+ (R05227, EC 6.6.1.2). Catalysed by cobaltochelatase CobN: cobN (HCTETUND1_110); cobaltochelatase CobS: cobS2 (HCTETUND1_160); cobaltochelatase CobT: cobT (HCTETUND1_159).
- L-Glutamate => L-Glutamyl-tRNA(Glu). tRNA(Glu) + L-Glutamate + ATP <=> L-Glutamyl-tRNA(Glu) + Diphosphate + AMP (R05578, EC 6.1.1.17). Catalysed by glutamyl-tRNA synthetase: gltX (HCTETUND1_164).
- 2,5-Diamino-6-(5-phospho-D-ribosylamino)pyrimidin-4(3H)-one => 5-Amino-6-(5'-phosphoribosylamino)uracil. 2,5-Diamino-6-(5-phospho-D-ribosylamino)pyrimidin-4(3H)-one + H2O <=> 5-Amino-6-(5'-phosphoribosylamino)uracil + Ammonia (R03459, EC 3.5.4.26). Catalysed by diaminohydroxyphosphoribosylaminopyrimidine deaminase / 5-amino-6-(5-phosphoribosylamino)uracil reductase: ribD (HCTETUND1_070).
- 5-Amino-6-(5'-phosphoribosylamino)uracil => 5-Amino-6-(5'-phospho-D-ribitylamino)uracil. 5-Amino-6-(5'-phospho-D-ribitylamino)uracil + NADP+ <=> 5-Amino-6-(5'-phosphoribosylamino)uracil + NADPH + H+ (R03458, EC 1.1.1.193). Catalysed by diaminohydroxyphosphoribosylaminopyrimidine deaminase / 5-amino-6-(5-phosphoribosylamino)uracil reductase: ribD.
- 6,7-Dimethyl-8-(D-ribityl)lumazine => Riboflavin. 2 6,7-Dimethyl-8-(D-ribityl)lumazine <=> Riboflavin + 5-Amino-6-(1-D-ribitylamino)uracil (R00066, EC 2.5.1.9). Catalysed by riboflavin synthase: ribC (HCTETUND1_071).
- Adenosyl cobyrinate a,c diamide => Adenosyl cobyrinate hexaamide. Adenosyl cobyrinate a,c diamide + 4 L-Glutamine + 4 ATP + 4 H2O <=> Adenosyl cobyrinate hexaamide + 4 L-Glutamate + 4 Orthophosphate + 4 ADP (R05225, EC 6.3.5.10). Catalysed by adenosylcobyric acid synthase: cobQ (HCTETUND1_112).
- Adenosyl cobyrinate hexaamide => Adenosyl cobinamide. ATP + Adenosyl cobyrinate hexaamide + (R)-1-Aminopropan-2-ol <=> ADP + Orthophosphate + Adenosyl cobinamide (R07302, EC 6.3.1.10). Catalysed by adenosylcobinamide-phosphate synthase: cobD (HCTETUND1_102).
- Adenosyl cobinamide => Adenosyl cobinamide phosphate. Adenosyl cobinamide + ATP <=> Adenosyl cobinamide phosphate + ADP (R05221, EC 2.7.1.156). Catalysed by adenosylcobinamide kinase / adenosylcobinamide-phosphate guanylyltransferase: cobP (HCTETUND1_111).
- Adenosyl cobinamide => Adenosyl cobinamide phosphate. Adenosyl cobinamide + GTP <=> Adenosyl cobinamide phosphate + GDP (R06558, EC 2.7.1.156). Catalysed by adenosylcobinamide kinase / adenosylcobinamide-phosphate guanylyltransferase: cobP.
- Adenosyl cobyrinate hexaamide => Adenosyl cobinamide phosphate. Adenosyl cobyrinate hexaamide + D-1-Aminopropan-2-ol O-phosphate + ATP <=> Adenosyl cobinamide phosphate + ADP + Orthophosphate (R06529, EC 6.3.1.10). Catalysed by adenosylcobinamide-phosphate synthase: cobD.
- Adenosyl cobinamide phosphate => Adenosine-GDP-cobinamide. Adenosyl cobinamide phosphate + GTP <=> Adenosine-GDP-cobinamide + Diphosphate (R05222, EC 2.7.7.62). Catalysed by adenosylcobinamide kinase / adenosylcobinamide-phosphate guanylyltransferase: cobP.
- GTP => 7,8-Dihydroneopterin 3'-triphosphate. GTP + H2O <=> 7,8-Dihydroneopterin 3'-triphosphate + Formate (R00424, EC 3.5.4.16). Catalysed by GTP cyclohydrolase IA: folE (HCTETUND1_162).

Name of this pathway: Biosynthesis of cofactors - Candidatus Hodgkinia cicadicola TETUND1
KEGG pathway hcc01240
Class: Pathway map
